Ubiquinone and other terpenoid-quinone biosynthesis in Mycobacterium tuberculosis (strain CCDC5180)
Subsystem of Path2Models BMID000000142136, a genome-scale metabolic model of Mycobacterium tuberculosis (strain CCDC5180). It holds 12 reactions and 11 genes.
The model assigns no subsystems; reactions are grouped by the KEGG pathway of their KEGG reaction, so a group may be only a fragment of its pathway. Arrows are two-way because the pipeline did not curate directions.

reaction | equation | compartment | EC | gene rule | PMID
4-(2-carboxyphenyl)-4-oxobutanoyl-CoA dehydratase (cyclizing) | H2O + 1,4-dihydroxy-2-naphthoyl-CoA(4-) <=> H(+) + 4-(2'-carboxyphenyl)-4-oxobutyryl-CoA | intracellular | 4.1.3.36 | CCDC5180_0507 | -
O-Succinylbenzoate:CoA ligase (AMP-forming) | diphosphate(3-) + AMP + 4-(2'-carboxyphenyl)-4-oxobutyryl-CoA <=> CoA + 2-succinatobenzoate + ATP | intracellular | 6.2.1.26 | CCDC5180_0502 | -
(1R,6R)-6-hydroxy-2-succinylcyclohexa-2,4-diene-1-carboxylate hydrolyase (2-succinylbenzoate-forming) | 2-succinatobenzoate + H2O <=> (1R,6R)-2-(3-carboxylatopropanoyl)-6-hydroxycyclohexa-2,4-diene-1-carboxylate | intracellular | 4.2.1.113 | CCDC5180_0511 | -
chorismate hydroxymutase | chorismate(2-) <=> isochorismate(2-) | intracellular | 5.4.4.2, 5.4.99.6 | CCDC5180_2929 or CCDC5180_2177 | -
2-succinyl-5-enolpyruvyl-6-hydroxy-3-cyclohexene-1-carboxylate synthase | H(+) + 2-oxoglutarate + isochorismate(2-) <=> CO(2) + 2-succinyl-5-enolpyruvyl-6-hydroxy-3-cyclohexene-1-carboxylate | intracellular | 2.2.1.9 | CCDC5180_0513 | -
all-trans-polyprenyl diphosphate:1,4-dihydroxy-2-naphthoate polyprenyltransferase | 1,4-dihydroxy-2-naphthoate + all-trans-Octaprenyl diphosphate <=> diphosphate(3-) + CO(2) + 2-Demethylmenaquinone | intracellular | 2.5.1.74 | CCDC5180_0494 | -
S-adenosyl-L-methione:demethylmenaquinone methyltransferase | H(+) + S-adenosyl-L-homocysteine + Menaquinone <=> S-adenosyl-L-methionine + 2-Demethylmenaquinone | intracellular | 2.1.1.163 | CCDC5180_0516 | -
R06859 | H(+) + Phylloquinone + S-adenosyl-L-homocysteine <=> S-adenosyl-L-methionine + demethylphylloquinone | intracellular | 2.1.1.163 | CCDC5180_0516 | -
R06858 | 1,4-dihydroxy-2-naphthoate + Phytyl diphosphate <=> diphosphate(3-) + CO(2) + demethylphylloquinone | intracellular | 2.5.1.- | CCDC5180_0494 | -
R08774 | S-adenosyl-L-homocysteine + 2-Polyprenyl-3-methyl-6-methoxy-1,4-benzoquinone <=> S-adenosyl-L-methionine + 2-Polyprenyl-6-methoxy-1,4-benzoquinone | intracellular | 2.1.1.201 | CCDC5180_0516 | -
methyltransferase | H(+) + S-adenosyl-L-homocysteine + 2-Octaprenyl-3-methyl-6-methoxy-1,4-benzoquinone <=> S-adenosyl-L-methionine + 6-methoxy-2-octaprenyl-1,4-benzoquinone | intracellular | 2.1.1.163, 2.1.1.201 | CCDC5180_0516 | -
L-tyrosine:2-oxoglutarate aminotransferase | 2-oxoglutarate + L-tyrosine zwitterion <=> 3-(4-hydroxyphenyl)pyruvate + L-glutamate | intracellular | 2.6.1.1, 2.6.1.5, 2.6.1.57, 2.6.1.9 | CCDC5180_1465 or CCDC5180_2041 or CCDC5180_3450 | -